Pathway: Phenylalanine, tyrosine and tryptophan biosynthesis - Enterobacter sp. PGRG2
KEGG pathway enj00400
Organism: Enterobacter sp. PGRG2 (Prokaryotes > Bacteria > Enterobacteria > Enterobacter)
Genes are placed on KEGG's reference pathway by orthology. The organism may not use every step.
Class: Metabolism > Amino acid metabolism

## Shikimate pathway, phosphoenolpyruvate + erythrose-4P => chorismate (module M00022, complete in this genome)
(1) Phosphoenolpyruvate + D-Erythrose 4-phosphate => 2-Dehydro-3-deoxy-D-arabino-heptonate 7-phosphate. Phosphoenolpyruvate + D-Erythrose 4-phosphate + H2O <=> 2-Dehydro-3-deoxy-D-arabino-heptonate 7-phosphate + Orthophosphate (R01826, EC 2.5.1.54). Catalysed by 3-deoxy-7-phosphoheptulonate synthase: aroG (QRD42_11370), aroH (QRD42_13590), aroF (QRD42_19440).
(2) 2-Dehydro-3-deoxy-D-arabino-heptonate 7-phosphate => 3-Dehydroquinate. 2-Dehydro-3-deoxy-D-arabino-heptonate 7-phosphate <=> 3-Dehydroquinate + Orthophosphate (R03083, EC 4.2.3.4). Catalysed by 3-dehydroquinate synthase: aroB (QRD42_03445).
(3) 3-Dehydroquinate <=> 3-Dehydroshikimate. 3-Dehydroquinate <=> 3-Dehydroshikimate + H2O (R03084, EC 4.2.1.10). Catalysed by 3-dehydroquinate dehydratase II: aroQ (QRD42_02780).
(4) 3-Dehydroshikimate <=> Shikimate. Shikimate + NADP+ <=> 3-Dehydroshikimate + NADPH + H+ (R02413, EC 1.1.1.25). Catalysed by shikimate dehydrogenase: aroE (QRD42_02925).
(5) Shikimate => Shikimate 3-phosphate. ATP + Shikimate <=> ADP + Shikimate 3-phosphate (R02412, EC 2.7.1.71). Catalysed by shikimate kinase: aroK (QRD42_03450), aroL (QRD42_09355).
(6) Shikimate 3-phosphate <=> 5-O-(1-Carboxyvinyl)-3-phosphoshikimate. Phosphoenolpyruvate + Shikimate 3-phosphate <=> Orthophosphate + 5-O-(1-Carboxyvinyl)-3-phosphoshikimate (R03460, EC 2.5.1.19). Catalysed by 3-phosphoshikimate 1-carboxyvinyltransferase: aroA (QRD42_12265).
(7) 5-O-(1-Carboxyvinyl)-3-phosphoshikimate => Chorismate. 5-O-(1-Carboxyvinyl)-3-phosphoshikimate <=> Chorismate + Orthophosphate (R01714, EC 4.2.3.5). Catalysed by chorismate synthase: aroC (QRD42_10505).

## Tryptophan biosynthesis, chorismate => tryptophan (module M00023, complete in this genome)
(1) Chorismate => Anthranilate. Chorismate + Ammonia <=> Anthranilate + Pyruvate + H2O (R00985, EC 4.1.3.27). Catalysed by anthranilate synthase component I: QRD42_15450; anthranilate synthase/phosphoribosyltransferase: trpD (QRD42_15455). Alternatively: Chorismate + L-Glutamine <=> Anthranilate + Pyruvate + L-Glutamate (R00986, EC 4.1.3.27). Catalysed by anthranilate synthase component I: QRD42_15450; anthranilate synthase/phosphoribosyltransferase: trpD.
(2) Anthranilate <=> N-(5-Phospho-D-ribosyl)anthranilate. N-(5-Phospho-D-ribosyl)anthranilate + Diphosphate <=> Anthranilate + 5-Phospho-alpha-D-ribose 1-diphosphate (R01073, EC 2.4.2.18). Catalysed by anthranilate synthase/phosphoribosyltransferase: trpD.
(3) N-(5-Phospho-D-ribosyl)anthranilate <=> 1-(2-Carboxyphenylamino)-1-deoxy-D-ribulose 5-phosphate (R03509, EC 5.3.1.24). Catalysed by indole-3-glycerol phosphate synthase / phosphoribosylanthranilate isomerase: trpCF (QRD42_15460).
(4) 1-(2-Carboxyphenylamino)-1-deoxy-D-ribulose 5-phosphate <=> Indoleglycerol phosphate. 1-(2-Carboxyphenylamino)-1-deoxy-D-ribulose 5-phosphate <=> Indoleglycerol phosphate + CO2 + H2O (R03508, EC 4.1.1.48). Catalysed by indole-3-glycerol phosphate synthase / phosphoribosylanthranilate isomerase: trpCF.
(5) Indoleglycerol phosphate <=> L-Tryptophan. L-Serine + Indoleglycerol phosphate <=> L-Tryptophan + D-Glyceraldehyde 3-phosphate + H2O (R02722, EC 4.2.1.20). Catalysed by tryptophan synthase alpha chain: trpA (QRD42_15470); tryptophan synthase beta chain: trpB (QRD42_15465).

## Phenylalanine biosynthesis, chorismate => phenylpyruvate => phenylalanine (module M00024, complete in this genome)
(1) Chorismate <=> Prephenate (R01715, EC 5.4.99.5). Catalysed by chorismate mutase / prephenate dehydratase: pheA (QRD42_19425); chorismate mutase / prephenate dehydrogenase: tyrA (QRD42_19435).
(2) Prephenate => Phenylpyruvate. Prephenate <=> Phenylpyruvate + H2O + CO2 (R01373, EC 4.2.1.51). Catalysed by chorismate mutase / prephenate dehydratase: pheA.
(3) Phenylpyruvate <=> L-Phenylalanine. L-Phenylalanine + 2-Oxoglutarate <=> Phenylpyruvate + L-Glutamate (R00694, EC 2.6.1.1, 2.6.1.57, 2.6.1.9). Catalysed by aspartate aminotransferase: aspC (QRD42_12360); histidinol-phosphate aminotransferase: hisC (QRD42_17300); aromatic-amino-acid transaminase: tyrB (QRD42_06515).

## Tyrosine biosynthesis, chorismate => HPP => tyrosine (module M00025, complete in this genome)
(1) Chorismate <=> Prephenate. Reaction R01715 (pheA, tyrA), as in step 1 of module M00024.
(2) Prephenate <=> 3-(4-Hydroxyphenyl)pyruvate. Prephenate + NAD+ <=> 3-(4-Hydroxyphenyl)pyruvate + CO2 + NADH + H+ (R01728, EC 1.3.1.12). Catalysed by chorismate mutase / prephenate dehydrogenase: tyrA.
(3) 3-(4-Hydroxyphenyl)pyruvate <=> L-Tyrosine. L-Tyrosine + 2-Oxoglutarate <=> 3-(4-Hydroxyphenyl)pyruvate + L-Glutamate (R00734, EC 2.6.1.1, 2.6.1.57, 2.6.1.9). Catalysed by aspartate aminotransferase: aspC; histidinol-phosphate aminotransferase: hisC; aromatic-amino-acid transaminase: tyrB.

## Further reactions
  Prephenate => L-Arogenate. Oxaloacetate + L-Arogenate <=> L-Aspartate + Prephenate (R01731, EC 2.6.1.57). Catalysed by aromatic-amino-acid transaminase: tyrB.
  L-Arogenate => L-Phenylalanine. L-Arogenate <=> L-Phenylalanine + H2O + CO2 (R00691, EC 4.2.1.51). Catalysed by chorismate mutase / prephenate dehydratase: pheA.
  Shikimate <=> 3-Dehydroshikimate. Shikimate + PQQ <=> 3-Dehydroshikimate + PQQH2 (R02415, EC 1.1.5.8). Catalysed by quinate dehydrogenase (quinone): QRD42_15030.
  Indoleglycerol phosphate <=> Indole. Indoleglycerol phosphate <=> Indole + D-Glyceraldehyde 3-phosphate (R02340, EC 4.2.1.20). Catalysed by tryptophan synthase alpha chain: trpA; tryptophan synthase beta chain: trpB.
  Indole => L-Tryptophan. L-Serine + Indole <=> L-Tryptophan + H2O (R00674, EC 4.2.1.20). Catalysed by tryptophan synthase alpha chain: trpA; tryptophan synthase beta chain: trpB.
  Quinate <=> 3-Dehydroquinate. Quinate + PQQ <=> PQQH2 + 3-Dehydroquinate (R01873, EC 1.1.5.8). Catalysed by quinate dehydrogenase (quinone): QRD42_15030.

## Modules complete in this genome
  Shikimate pathway, phosphoenolpyruvate + erythrose-4P => chorismate (M00022)
  Tryptophan biosynthesis, chorismate => tryptophan (M00023)
  Phenylalanine biosynthesis, chorismate => phenylpyruvate => phenylalanine (M00024)
  Tyrosine biosynthesis, chorismate => HPP => tyrosine (M00025)
